One subsystem of Path2Models BMID000000142015, a genome-scale metabolic model of Chlamydia trachomatis serovar A (strain A2497): 43 reactions and 11 genes.
The model assigns no subsystems; reactions are grouped by the KEGG pathway of their KEGG reaction, so a group may be only a fragment of its pathway. Arrows are two-way because the pipeline did not curate directions.

1. R07765, EC 1.3.1.93
   H(+) + NADH(2-) + (2E)-Octadecenoyl-[acp] <-> Octadecanoyl-[acyl-carrier protein] + NAD(+)  (intracellular)
   Genes: CTR_1031
   KEGG R07765

2. Hexadecanoyl-[acyl-carrier protein]:malonyl-CoA C-acyltransferase(decarboxylating, oxoacyl- and enoyl-reducing), EC 1.3.1.9, 2.3.1.86
   H(+) + NADH(2-) + trans-Hexadec-2-enoyl-[acp] <-> NAD(+) + palmitoyl-[acyl-carrier protein]  (intracellular)
   Genes: CTR_1031
   KEGG R04969

3. R07762, EC 2.3.1.179, 2.3.1.199, 2.3.1.41
   CO(2) + 3-Oxostearoyl-[acp] + holo-[acyl-carrier protein] <-> carboxyacetyl-[acyl-carrier protein] + palmitoyl-[acyl-carrier protein]  (intracellular)
   Genes: CTR_7741
   KEGG R07762

4. Hexadecanoyl-[acyl-carrier protein:malonyl-CoA C-acyltransferase(decarboxylating, oxoacyl- and enoyl-reducing and thioester-hydrolysing), EC 1.3.1.10, 2.3.1.85
   H(+) + trans-Hexadec-2-enoyl-[acp] + NADPH <-> NADP(+) + palmitoyl-[acyl-carrier protein]  (intracellular)
   Genes: CTR_1031
   KEGG R04970

5. R07763, EC 1.1.1.100
   H(+) + 3-Oxostearoyl-[acp] + NADPH <-> 3-Hydroxyoctadecanoyl-[acp] + NADP(+)  (intracellular)
   Genes: CTR_2321
   KEGG R07763

6. R07764, EC 4.2.1.134
   H2O + (2E)-Octadecenoyl-[acp] <-> 3-Hydroxyoctadecanoyl-[acp]  (intracellular)
   Genes: CTR_5351
   KEGG R07764

7. (3R)-3-Hydroxypalmitoyl-[acyl-carrier-protein]:NADP+ oxidoreductase, EC 1.1.1.100, 2.3.1.85, 2.3.1.86
   H(+) + 3-oxopalmitoyl-[acyl-carrier protein] + NADPH <-> (3R)-3-Hydroxypalmitoyl-[acyl-carrier protein] + NADP(+)  (intracellular)
   Genes: CTR_2321
   KEGG R04543

8. (3R)-3-Hydroxypalmitoyl-[acyl-carrier-protein] hydro-lyase, EC 2.3.1.85, 2.3.1.86, 4.2.1.59, 4.2.1.61
   H2O + trans-Hexadec-2-enoyl-[acp] <-> (3R)-3-Hydroxypalmitoyl-[acyl-carrier protein]  (intracellular)
   Genes: CTR_5351
   KEGG R04544

9. (3R)-3-Hydroxytetradecanoyl-[acyl-carrier-protein]:NADP+ oxidoreductase, EC 1.1.1.100, 2.3.1.85, 2.3.1.86
   H(+) + 3-Oxotetradecanoyl-[acp] + NADPH <-> (3R)-3-Hydroxytetradecanoyl-[acyl-carrier protein] + NADP(+)  (intracellular)
   Genes: CTR_2321
   KEGG R04566

10. (3R)-3-Hydroxypalmitoyl-[acyl-carrier-protein] hydro-lyase, EC 2.3.1.85, 2.3.1.86, 4.2.1.59, 4.2.1.61
   H2O + trans-Tetradec-2-enoyl-[acp] <-> (3R)-3-Hydroxytetradecanoyl-[acyl-carrier protein]  (intracellular)
   Genes: CTR_5351
   KEGG R04568

11. (3R)-3-Hydroxydodecanoyl-[acyl-carrier-protein]:NADP+ oxidoreductase, EC 1.1.1.100, 2.3.1.85, 2.3.1.86
   H(+) + 3-Oxododecanoyl-[acp] + NADPH <-> (R)-3-Hydroxydodecanoyl-[acp] + NADP(+)  (intracellular)
   Genes: CTR_2321
   KEGG R04964

12. (3R)-3-Hydroxybutanoyl-[acyl-carrier-protein] hydro-lyase, EC 2.3.1.85, 2.3.1.86, 4.2.1.58, 4.2.1.59, 4.2.1.60, 4.2.1.61
   H2O + trans-Dodec-2-enoyl-[acp] <-> (R)-3-Hydroxydodecanoyl-[acp]  (intracellular)
   Genes: CTR_5351
   KEGG R04965

13. (3R)-3-Hydroxydecanoyl-[acyl-carrier-protein]:NADP+ oxidoreductase, EC 1.1.1.100, 2.3.1.85, 2.3.1.86
   H(+) + 3-Oxodecanoyl-[acp] + NADPH <-> (3R)-3-Hydroxydecanoyl-[acyl-carrier protein] + NADP(+)  (intracellular)
   Genes: CTR_2321
   KEGG R04534

14. (3R)-3-Hydroxybutanoyl-[acyl-carrier-protein] hydro-lyase, EC 2.3.1.85, 2.3.1.86, 4.2.1.58, 4.2.1.59, 4.2.1.60, 4.2.1.61
   H2O + trans-Dec-2-enoyl-[acp] <-> (3R)-3-Hydroxydecanoyl-[acyl-carrier protein]  (intracellular)
   Genes: CTR_5351
   KEGG R04535

15. (3R)-3-Hydroxyoctanoyl-[acyl-carrier-protein]:NADP+ oxidoreductase, EC 1.1.1.100, 2.3.1.85, 2.3.1.86
   H(+) + 3-Oxooctanoyl-[acp] + NADPH <-> (3R)-3-Hydroxyoctanoyl-[acyl-carrier protein] + NADP(+)  (intracellular)
   Genes: CTR_2321
   KEGG R04536

16. (3R)-3-Hydroxybutanoyl-[acyl-carrier-protein] hydro-lyase, EC 2.3.1.85, 2.3.1.86, 4.2.1.58, 4.2.1.59, 4.2.1.61
   H2O + trans-Oct-2-enoyl-[acp] <-> (3R)-3-Hydroxyoctanoyl-[acyl-carrier protein]  (intracellular)
   Genes: CTR_5351
   KEGG R04537

17. (3R)-3-Hydroxyhexanoyl-[acyl-carrier-protein]:NADP+ oxidoreductase, EC 1.1.1.100, 2.3.1.85, 2.3.1.86
   H(+) + 3-Oxohexanoyl-[acp] + NADPH <-> (R)-3-Hydroxyhexanoyl-[acp] + NADP(+)  (intracellular)
   Genes: CTR_2321
   KEGG R04953

18. (3R)-3-Hydroxybutanoyl-[acyl-carrier-protein] hydro-lyase, EC 2.3.1.85, 2.3.1.86, 4.2.1.58, 4.2.1.59
   H2O + trans-Hex-2-enoyl-[acp] <-> (R)-3-Hydroxyhexanoyl-[acp]  (intracellular)
   Genes: CTR_5351
   KEGG R04954

19. (3R)-3-Hydroxybutanoyl-[acyl-carrier protein]:NADP+ oxidoreductase, EC 1.1.1.100, 2.3.1.85, 2.3.1.86
   H(+) + acetoacetyl-[acyl-carrier protein] + NADPH <-> NADP(+) + (3R)-3-Hydroxybutanoyl-[acyl-carrier protein]  (intracellular)
   Genes: CTR_2321
   KEGG R04533

20. (3R)-3-Hydroxybutanoyl-[acyl-carrier-protein] hydro-lyase, EC 4.2.1.58, 4.2.1.59
   H2O + But-2-enoyl-[acyl-carrier protein] <-> (3R)-3-Hydroxybutanoyl-[acyl-carrier protein]  (intracellular)
   Genes: CTR_5351
   KEGG R04428

21. Tetradecanoyl-[acyl-carrier protein]:malonyl-CoA C-acyltransferase(decarboxylating, oxoacyl- and enoyl-reducing and thioester-hydrolysing), EC 1.3.1.10, 2.3.1.85
   H(+) + trans-Tetradec-2-enoyl-[acp] + NADPH <-> NADP(+) + myristoyl-[acyl-carrier protein]  (intracellular)
   Genes: CTR_1031
   KEGG R04967

22. Tetradecanoyl-[acyl-carrier protein]:malonyl-[acyl-carrier-protein] C-acyltransferase (decarboxylating), EC 2.3.1.179, 2.3.1.180, 2.3.1.41, 2.3.1.85, 2.3.1.86
   CO(2) + 3-oxopalmitoyl-[acyl-carrier protein] + holo-[acyl-carrier protein] <-> carboxyacetyl-[acyl-carrier protein] + myristoyl-[acyl-carrier protein]  (intracellular)
   Genes: CTR_7741
   KEGG R04968

23. Acyl-[acyl-carrier-protein]:malonyl-[acyl-carrier-protein] C-acyltransferase (decarboxylating), EC 2.3.1.179, 2.3.1.180, 2.3.1.41, 2.3.1.85, 2.3.1.86
   acetyl-[acyl-carrier protein] + carboxyacetyl-[acyl-carrier protein] <-> acetoacetyl-[acyl-carrier protein] + CO(2) + holo-[acyl-carrier protein]  (intracellular)
   Genes: CTR_2341 or CTR_7741
   KEGG R04355

24. acetyl-CoA:[acyl-carrier-protein] S-acetyltransferase, EC 2.3.1.179, 2.3.1.180, 2.3.1.38, 2.3.1.41, 2.3.1.85, 2.3.1.86
   CoA + acetyl-[acyl-carrier protein] <-> acetyl-CoA(4-) + holo-[acyl-carrier protein]  (intracellular)
   Genes: CTR_2341 or MetaCyc_GJU4_863_MONOMER
   KEGG R01624

25. dodecanoyl-[acyl-carrier-protein]:malonyl-[acyl-carrier-protein] C-acyltransferase (decarboxylating), EC 2.3.1.179, 2.3.1.180, 2.3.1.41, 2.3.1.85, 2.3.1.86
   CO(2) + 3-Oxotetradecanoyl-[acp] + holo-[acyl-carrier protein] <-> carboxyacetyl-[acyl-carrier protein] + a dodecanoyl-[acp]  (intracellular)
   Genes: CTR_7741
   KEGG R04726

26. Dodecanoyl-[acyl-carrier protein]:malonyl-CoA C-acyltransferase(decarboxylating, oxoacyl- and enoyl-reducing), EC 1.3.1.9, 2.3.1.86
   H(+) + NADH(2-) + trans-Dodec-2-enoyl-[acp] <-> a dodecanoyl-[acp] + NAD(+)  (intracellular)
   Genes: CTR_1031
   KEGG R04724

27. Dodecanoyl-[acyl-carrier protein]: malonyl-CoA C-acyltransferase(decarboxylating, oxoacyl- and enoyl-reducing and thioester-hydrolysing), EC 1.3.1.10, 2.3.1.85
   H(+) + trans-Dodec-2-enoyl-[acp] + NADPH <-> NADP(+) + a dodecanoyl-[acp]  (intracellular)
   Genes: CTR_1031
   KEGG R04725

28. Dodecanoyl-[acyl-carrier-protein] hydrolase, EC 3.1.2.14, 3.1.2.21
   H2O + a dodecanoyl-[acp] <-> H(+) + laurate + holo-[acyl-carrier protein]  (intracellular)
   KEGG R04014

29. Decanoyl-[acyl-carrier protein]:malonyl-[acyl-carrier-protein] C-acyltransferase (decarboxylating), EC 2.3.1.179, 2.3.1.180, 2.3.1.41, 2.3.1.85, 2.3.1.86
   CO(2) + 3-Oxododecanoyl-[acp] + holo-[acyl-carrier protein] <-> decanoyl-[acyl-carrier protein] + carboxyacetyl-[acyl-carrier protein]  (intracellular)
   Genes: CTR_7741
   KEGG R04963

30. Decanoyl-[acyl-carrier protein]:malonyl-CoA C-acyltransferase(decarboxylating, oxoacyl- and enoyl-reducing), EC 1.3.1.9, 2.3.1.86
   H(+) + NADH(2-) + trans-Dec-2-enoyl-[acp] <-> decanoyl-[acyl-carrier protein] + NAD(+)  (intracellular)
   Genes: CTR_1031
   KEGG R04961

31. Decanoyl-[acyl-carrier protein]:malonyl-CoA C-acyltransferase(decarboxylating, oxoacyl- and enoyl-reducing and thioester-hydrolysing), EC 1.3.1.10, 2.3.1.85
   H(+) + trans-Dec-2-enoyl-[acp] + NADPH <-> decanoyl-[acyl-carrier protein] + NADP(+)  (intracellular)
   Genes: CTR_1031
   KEGG R04962

32. Octanoyl-[acyl-carrier protein]:malonyl-CoA C-acyltransferase(decarboxylating, oxoacyl- and enoyl-reducing and thioester-hydrolysing), EC 1.3.1.10, 2.3.1.85
   H(+) + trans-Oct-2-enoyl-[acp] + NADPH <-> NADP(+) + octanoyl-[acyl-carrier protein]  (intracellular)
   Genes: CTR_1031
   KEGG R04959

33. Hexanoyl-[acyl-carrier protein]:oxoacyl- and enoyl-reducing and thioester-hydrolysing), EC 1.3.1.10, 2.3.1.85
   H(+) + trans-Hex-2-enoyl-[acp] + NADPH <-> Hexanoyl-[acp] + NADP(+)  (intracellular)
   Genes: CTR_1031
   KEGG R04956

34. hexanoyl-[acyl-carrier protein]:malonyl-[acyl-carrier-protein] C-acyltransferase (decarboxylating), EC 2.3.1.179, 2.3.1.180, 2.3.1.41, 2.3.1.85, 2.3.1.86
   CO(2) + 3-Oxooctanoyl-[acp] + holo-[acyl-carrier protein] <-> carboxyacetyl-[acyl-carrier protein] + Hexanoyl-[acp]  (intracellular)
   Genes: CTR_7741
   KEGG R04957

35. Hexanoyl-[acyl-carrier protein]:malonyl-CoA C-acyltransferase(decarboxylating, oxoacyl- and enoyl-reducing), EC 1.3.1.9, 2.3.1.86
   H(+) + NADH(2-) + trans-Hex-2-enoyl-[acp] <-> Hexanoyl-[acp] + NAD(+)  (intracellular)
   Genes: CTR_1031
   KEGG R04955

36. Tetradecanoyl-[acyl-carrier protein]:malonyl-CoA C-acyltransferase(decarboxylating, oxoacyl- and enoyl-reducing), EC 1.3.1.9, 2.3.1.86
   H(+) + NADH(2-) + trans-Tetradec-2-enoyl-[acp] <-> myristoyl-[acyl-carrier protein] + NAD(+)  (intracellular)
   Genes: CTR_1031
   KEGG R04966

37. Octanoyl-[acyl-carrier protein]:malonyl-CoA C-acyltransferase(decarboxylating, oxoacyl- and enoyl-reducing), EC 1.3.1.9, 2.3.1.86
   H(+) + NADH(2-) + trans-Oct-2-enoyl-[acp] <-> NAD(+) + octanoyl-[acyl-carrier protein]  (intracellular)
   Genes: CTR_1031
   KEGG R04958

38. Butyryl-[acyl-carrier protein]:malonyl-CoA C-acyltransferase(decarboxylating, oxoacyl- and enoyl-reducing), EC 1.3.1.9, 2.3.1.86
   H(+) + NADH(2-) + But-2-enoyl-[acyl-carrier protein] <-> Butyryl-[acp] + NAD(+)  (intracellular)
   Genes: CTR_1031
   KEGG R04429

39. butyryl-[acyl-carrier protein]:malonyl-[acyl-carrier-protein] C-acyltransferase (decarboxylating), EC 2.3.1.179, 2.3.1.180, 2.3.1.41, 2.3.1.85, 2.3.1.86
   CO(2) + 3-Oxohexanoyl-[acp] + holo-[acyl-carrier protein] <-> carboxyacetyl-[acyl-carrier protein] + Butyryl-[acp]  (intracellular)
   Genes: CTR_7741
   KEGG R04952

40. Butyryl-[acyl-carrier protein]:malonyl-CoA C-acyltransferase(decarboxylating, oxoacyl- and enoyl-reducing and thioester-hydrolysing), EC 1.3.1.10
   H(+) + But-2-enoyl-[acyl-carrier protein] + NADPH <-> Butyryl-[acp] + NADP(+)  (intracellular)
   Genes: CTR_1031
   KEGG R04430

41. Octanoyl-[acyl-carrier protein]:malonyl-[acyl-carrier-protein] C-acyltransferase (decarboxylating), EC 2.3.1.179, 2.3.1.180, 2.3.1.41, 2.3.1.85, 2.3.1.86
   CO(2) + 3-Oxodecanoyl-[acp] + holo-[acyl-carrier protein] <-> carboxyacetyl-[acyl-carrier protein] + octanoyl-[acyl-carrier protein]  (intracellular)
   Genes: CTR_7741
   KEGG R04960

42. Malonyl-CoA:[acyl-carrier-protein] S-malonyltransferase, EC 2.3.1.0, 2.3.1.39, 2.3.1.85, 2.3.1.86
   CoA + carboxyacetyl-[acyl-carrier protein] <-> malonyl-CoA(5-) + holo-[acyl-carrier protein]  (intracellular)
   Genes: CTR_2331
   KEGG R01626

43. Acetyl-CoA:carbon-dioxide ligase (ADP-forming), EC 6.4.1.2
   H(+) + malonyl-CoA(5-) + ADP + phosphate <-> acetyl-CoA(4-) + ATP + bicarbonate  (intracellular)
   Genes: CTR_1221 or CTR_1231 or CTR_2601 or CTR_2881
   KEGG R00742

Subsystem: Fatty acid biosynthesis